AGORA2 Escherichia coli Xuzhou21: Citric acid cycle
Organism: Escherichia coli Xuzhou21
23 reactions and 31 genes.

reaction | equation | compartment | EC | gene rule | PMID
ACONTa: aconitase (half-reaction A, Citrate hydro-lyase) | Citrate ⇌ cis-Aconitate + Water | cytosol | 4.2.1.3 | CDCO157_RS00620 or (CDCO157_RS09545 and CDCO157_RS09545) | -
ACONTb: aconitase (half-reaction B, Isocitrate hydro-lyase) | cis-Aconitate + Water ⇌ Isocitrate | cytosol | 4.2.1.3 | CDCO157_RS00620 or (CDCO157_RS09545 and CDCO157_RS09545) | -
ICDHxi: isocitrate dehydrogenase NAD irreversible | Isocitrate + Nicotinamide adenine dinucleotide → 2-Oxoglutarate + Carbon dioxide + Nicotinamide adenine dinucleotide - reduced | cytosol | - | - | -
r0163c: 2-oxoglutarate dehydrogenase | 2-Oxoglutarate + proton + Thiamine diphosphate → 3-Carboxy-1-hydroxypropyl-ThPP + Carbon dioxide | cytosol | 1.2.4.2 | 741093.3.114_13.peg or 741093.3.773_11.peg or 741093.3.774_12.peg | -
3CARLPDH: 3-Carboxy-1-hydroxypropyl-ThPP:lipoamide | 3-Carboxy-1-hydroxypropyl-ThPP + lipoamide ⇌ S-Succinyldihydrolipoamide + Thiamine diphosphate | cytosol | 1.2.4.2 | 741093.3.114_13.peg or 741093.3.773_11.peg or 741093.3.774_12.peg | -
ICDHy: Isocitrate Dehydrogenase (NADP) | Isocitrate + Nicotinamide adenine dinucleotide phosphate → 2-Oxoglutarate + Carbon dioxide + Nicotinamide adenine dinucleotide phosphate - reduced | cytosol | 1.1.1.42 | 741093.3.1635_7.peg | -
ICL: Isocitrate lyase | Isocitrate → glyoxylate + Succinate | cytosol | 4.1.3.1 | 741093.3.5010_41.peg | -
SUCD1i: succinate dehydrogenase | Flavin adenine dinucleotide oxidized + Succinate → Flavin adenine dinucleotide reduced + Fumarate | cytosol | - | - | -
FRD2: fumarate reductase | Fumarate + Menaquinol 8 → Menaquinone 8 + Succinate | cytosol | 1.3.99.1 | 741093.3.5169_26.peg or 741093.3.5170_24.peg | -
SUCDimq: succinate dehydrogenase (irreversible) (menaquinone8) | Menaquinone 8 + Succinate → Fumarate + Menaquinol 8 | cytosol | - | 741093.3.768_29.peg or 741093.3.769_33.peg | -
FRD3: fumarate reductase | 2-Demethylmenaquinol 8 + Fumarate → 2-Demethylmenaquinone 8 + Succinate | cytosol | 1.3.99.1 | 741093.3.5169_26.peg or 741093.3.5170_24.peg | -
SUCDi: succinate dehydrogenase (irreversible) | Ubiquinone-8 + Succinate → Fumarate + Ubiquinol-8 | cytosol | 1.3.5.2 | 741093.3.768_29.peg or 741093.3.769_33.peg | -
FRD7: fumarate reductase | Fumarate + Ubiquinol-8 → Ubiquinone-8 + Succinate | cytosol | 1.3.99.1 | - | -
SUCOAS: succinyl-CoA synthetase (ADP-forming) | ATP + Coenzyme A + Succinate ⇌ ADP + hydrogenphosphate + Succinyl-CoA | cytosol | 6.2.1.5 | 741093.3.775_21.peg or 741093.3.776_20.peg | -
r0556ci: succinyl-CoA:enzyme N6-(dihydrolipoyl)lysine S-succinyltransferase, irreversible | dihydrolipoamide + Succinyl-CoA → S-Succinyldihydrolipoamide + Coenzyme A | cytosol | - | 741093.3.114_13.peg or 741093.3.773_11.peg or 741093.3.774_12.peg | -
FUM: Fumarase | Fumarate + Water ⇌ L-malate | cytosol | 4.2.1.2 | 741093.3.2292_36.peg or 741093.3.2293_34.peg or 741093.3.5137_35.peg or 741093.3.5155_36.peg or 741093.3.780_37.peg | -
MALFADOi: (S)-Malate:FAD oxidoreductase, irreversible | Flavin adenine dinucleotide oxidized + L-malate → Flavin adenine dinucleotide reduced + Oxaloacetate | cytosol | - | CDCO157_RS15555 | -
MDH: Malate Dehydrogenase | L-malate + Nicotinamide adenine dinucleotide ⇌ proton + Nicotinamide adenine dinucleotide - reduced + Oxaloacetate | cytosol | 1.1.1.299, 1.1.1.37 | 741093.3.4143_38.peg | -
OAASr: Oxaloacetate synthase, reversible | Citrate + Coenzyme A + proton ⇌ Acetyl-CoA + Water + Oxaloacetate | cytosol | 2.3.3.1, 2.3.3.3, 4.1.3.7 | 741093.3.765.peg | -
PPCK: phosphoenolpyruvate carboxykinase | ATP + Oxaloacetate → ADP + Carbon dioxide + Phosphoenolpyruvate | cytosol | 4.1.1.49 | - | -
ME1: malic enzyme (NAD) | L-malate + Nicotinamide adenine dinucleotide → Carbon dioxide + Nicotinamide adenine dinucleotide - reduced + Pyruvate | cytosol | 1.1.1.38 | CDCO157_RS10440 | -
CITL: Citrate Lyase | Citrate → Acetate + Oxaloacetate | cytosol | 4.1.3.6 | CDCO157_RS03375 or CDCO157_RS03370 or CDCO157_RS03380 | -
SUCD4: succinate dehyrdogenase | Flavin adenine dinucleotide reduced + Ubiquinone-8 ⇌ Flavin adenine dinucleotide oxidized + Ubiquinol-8 | cytosol | 1.3.99.1 | ((CDCO157_RS03890 or CDCO157_RS26250) and (CDCO157_RS26255 or CDCO157_RS03885)) or CDCO157_RS03875 or CDCO157_RS03880 | -